# Cardiolipin Biosynthesis CL(18:1(11Z)/16:1(9Z)/22:5(7Z,10Z,13Z,16Z,19Z)/18:1(9Z)) (SMP0028491, PW029368)

Organism: Homo sapiens
Category: Metabolic

## Summary
Cardiolipin (CL) is an important component of the inner mitochondrial membrane where it constitutes about 20% of the total lipid composition. It is essential for the optimal function of numerous enzymes that are involved in mitochondrial energy metabolism. (Wikipedia) Cardiolipin biosynthesis occurs mainly in the mitochondria, but there also exists an alternative synthesis route for CDP-diacylglycerol that takes place in the endoplasmic reticulum. This second route may supplement this pathway. All membrane-localized enzymes are coloured dark green in the image. First, dihydroxyacetone phosphate (or glycerone phosphate) from glycolysis is used by the cytosolic enzyme glycerol-3-phosphate dehydrogenase [NAD(+)] to synthesize sn-glycerol 3-phosphate. Second, the mitochondrial outer membrane enzyme glycerol-3-phosphate acyltransferase esterifies an acyl-group to the sn-1 position of sn-glycerol 3-phosphate to form 1-acyl-sn-glycerol 3-phosphate (lysophosphatidic acid or LPA). Third, the enzyme 1-acyl-sn-glycerol-3-phosphate acyltransferase converts LPA into phosphatidic acid (PA or 1,2-diacyl-sn-glycerol 3-phosphate) by esterifying an acyl-group to the sn-2 position of the glycerol backbone. PA is then transferred to the inner mitochondrial membrane to continue cardiolipin synthesis. Fourth, magnesium-dependent phosphatidate cytidylyltransferase catalyzes the conversion of PA into CDP-diacylglycerol. Fifth, CDP-diacylglycerol--glycerol-3-phosphate 3-phosphatidyltransferase synthesizes phosphatidylglycerophosphate (PGP). Sixth, phosphatidylglycerophosphatase and protein-tyrosine phosphatase dephosphorylates PGP to form phosphatidylglycerol (PG). Last, cardiolipin synthase catalyzes the synthesis of cardiolipin by transferring a phosphatidyl group from a second CDP-diacylglycerol to PG. It requires a divalent metal cation cofactor.

## Proteins
Phosphatidate cytidylyltransferase 2 (CDS2, O95674); Cardiolipin synthase (CRLS1, Q9UJA2); CDP-diacylglycerol--glycerol-3-phosphate 3-phosphatidyltransferase, mitochondrial (PGS1, Q32NB8); Glycerol-3-phosphate acyltransferase 1, mitochondrial (GPAM, Q9HCL2); Glycerol-3-phosphate dehydrogenase [NAD(+)], cytoplasmic (GPD1, P21695); Phosphatidylglycerophosphatase and protein-tyrosine phosphatase 1 (PTPMT1, Q8WUK0); 1-acyl-sn-glycerol-3-phosphate acyltransferase epsilon (AGPAT5, Q9NUQ2)

## Metabolites
CDP-DG(18:1(11Z)/16:1(9Z)); CDP-DG(22:5(7Z,10Z,13Z,16Z,19Z)/18:1(9Z)); CL(18:1(11Z)/16:1(9Z)/22:5(7Z,10Z,13Z,16Z,19Z)/18:1(9Z)); Coenzyme A; Cytidine monophosphate; Cytidine triphosphate; Dihydroxyacetone phosphate; Glycerol 3-phosphate; Hydrogen Ion; LPA(18:1(11Z)/0:0); NAD; NADH; PA(18:1(11Z)/16:1(9Z)); PG(18:1(11Z)/16:1(9Z)); PGP(18:1(11Z)/16:1(9Z)); Palmitoleyl-CoA; Phosphate; Pyrophosphate; Water; cis-Vaccenoyl-CoA

## Steps
1. NADH + Dihydroxyacetone phosphate + Hydrogen Ion => NAD + Glycerol 3-phosphate; catalyst: Glycerol-3-phosphate dehydrogenase [NAD(+)], cytoplasmic (GPD1)
2. Glycerol 3-phosphate + cis-Vaccenoyl-CoA => Coenzyme A + LPA(18:1(11Z)/0:0); catalyst: Glycerol-3-phosphate acyltransferase 1, mitochondrial (GPAM)
3. Palmitoleyl-CoA + LPA(18:1(11Z)/0:0) => Coenzyme A + PA(18:1(11Z)/16:1(9Z)); catalyst: 1-acyl-sn-glycerol-3-phosphate acyltransferase epsilon (AGPAT5)
4. Cytidine triphosphate + PA(18:1(11Z)/16:1(9Z)) => CDP-DG(18:1(11Z)/16:1(9Z)) + Pyrophosphate; catalyst: Phosphatidate cytidylyltransferase 2 (CDS2); EC 2.7.7.41
5. CDP-DG(18:1(11Z)/16:1(9Z)) + Glycerol 3-phosphate => Cytidine monophosphate + PGP(18:1(11Z)/16:1(9Z)); catalyst: CDP-diacylglycerol--glycerol-3-phosphate 3-phosphatidyltransferase, mitochondrial (PGS1); EC 2.7.8.5
6. Water + PGP(18:1(11Z)/16:1(9Z)) => PG(18:1(11Z)/16:1(9Z)) + Phosphate; catalyst: Phosphatidylglycerophosphatase and protein-tyrosine phosphatase 1 (PTPMT1)
7. PG(18:1(11Z)/16:1(9Z)) + CDP-DG(22:5(7Z,10Z,13Z,16Z,19Z)/18:1(9Z)) => Cytidine monophosphate + CL(18:1(11Z)/16:1(9Z)/22:5(7Z,10Z,13Z,16Z,19Z)/18:1(9Z)); catalyst: Cardiolipin synthase (CRLS1)

## Linked pathways
Glycolysis via Dihydroxyacetone phosphate

## References
PMID 16678169, PMID 21173190, PMID 22409430, PMID 18238778, PMID 16460752, PMID 24549054, PMID 7772607, PMID 14702039, PMID 17974005